A KEGG organism pathway
Organism: Oxyura jamaicensis (ruddy duck) (Eukaryotes > Animals > Birds > Anseriformes)
The steps and any description are KEGG's general ones. This genome's genes are matched to them by orthology.
Only part of this genome's gene assignments is listed here.

## Reaction sequence 1
1) Acetyl-[acyl-carrier protein] + Malonyl-[acyl-carrier protein] => Acetoacetyl-[acp]. Acetyl-[acyl-carrier protein] + Malonyl-[acyl-carrier protein] <=> Acetoacetyl-[acp] + CO2 + Acyl-carrier protein (R04355, EC 2.3.1.179, 2.3.1.85). Catalysed by fatty acid synthase, animal type: FASN (118175934); 3-oxoacyl-[acyl-carrier-protein] synthase II: OXSM (118162772).
2) Acetoacetyl-[acp] => (3R)-3-Hydroxybutanoyl-[acyl-carrier protein]. (3R)-3-Hydroxybutanoyl-[acyl-carrier protein] + NADP+ <=> Acetoacetyl-[acp] + NADPH + H+ (R04533, EC 2.3.1.85). Catalysed by fatty acid synthase, animal type: FASN.
3) (3R)-3-Hydroxybutanoyl-[acyl-carrier protein] => But-2-enoyl-[acyl-carrier protein]. (3R)-3-Hydroxybutanoyl-[acyl-carrier protein] <=> But-2-enoyl-[acyl-carrier protein] + H2O (R04428, EC 2.3.1.85, 4.2.1.-). Catalysed by fatty acid synthase, animal type: FASN; 3-hydroxyacyl-thioester dehydratase, animal type: HTD2 (118173415).
4) But-2-enoyl-[acyl-carrier protein] => Butyryl-[acp]. Butyryl-[acp] + NADP+ <=> But-2-enoyl-[acyl-carrier protein] + NADPH + H+ (R04430, EC 2.3.1.85, 1.3.1.-). Catalysed by fatty acid synthase, animal type: FASN; mitochondrial enoyl-[acyl-carrier protein] reductase / trans-2-enoyl-CoA reductase: MECR (118158248).
5) Butyryl-[acp] + Malonyl-[acyl-carrier protein] => 3-Oxohexanoyl-[acp]. Butyryl-[acp] + Malonyl-[acyl-carrier protein] <=> 3-Oxohexanoyl-[acp] + CO2 + Acyl-carrier protein (R04952, EC 2.3.1.179, 2.3.1.85). Catalysed by fatty acid synthase, animal type: FASN; 3-oxoacyl-[acyl-carrier-protein] synthase II: OXSM.
6) 3-Oxohexanoyl-[acp] => (3R)-3-Hydroxyhexanoyl-[acyl-carrier protein]. (3R)-3-Hydroxyhexanoyl-[acyl-carrier protein] + NADP+ <=> 3-Oxohexanoyl-[acp] + NADPH + H+ (R04953, EC 2.3.1.85). Catalysed by fatty acid synthase, animal type: FASN.
7) (3R)-3-Hydroxyhexanoyl-[acyl-carrier protein] => trans-Hex-2-enoyl-[acp]. (3R)-3-Hydroxyhexanoyl-[acyl-carrier protein] <=> trans-Hex-2-enoyl-[acp] + H2O (R04954, EC 2.3.1.85, 4.2.1.-). Catalysed by fatty acid synthase, animal type: FASN; 3-hydroxyacyl-thioester dehydratase, animal type: HTD2.
8) trans-Hex-2-enoyl-[acp] => Hexanoyl-[acp]. Hexanoyl-[acp] + NADP+ <=> trans-Hex-2-enoyl-[acp] + NADPH + H+ (R04956, EC 2.3.1.85, 1.3.1.-). Catalysed by fatty acid synthase, animal type: FASN; mitochondrial enoyl-[acyl-carrier protein] reductase / trans-2-enoyl-CoA reductase: MECR.
9) Hexanoyl-[acp] + Malonyl-[acyl-carrier protein] => 3-Oxooctanoyl-[acp]. Hexanoyl-[acp] + Malonyl-[acyl-carrier protein] <=> 3-Oxooctanoyl-[acp] + CO2 + Acyl-carrier protein (R04957, EC 2.3.1.179, 2.3.1.85). Catalysed by fatty acid synthase, animal type: FASN; 3-oxoacyl-[acyl-carrier-protein] synthase II: OXSM.
10) 3-Oxooctanoyl-[acp] => (3R)-3-Hydroxyoctanoyl-[acyl-carrier protein]. (3R)-3-Hydroxyoctanoyl-[acyl-carrier protein] + NADP+ <=> 3-Oxooctanoyl-[acp] + NADPH + H+ (R04536, EC 2.3.1.85). Catalysed by fatty acid synthase, animal type: FASN.
11) (3R)-3-Hydroxyoctanoyl-[acyl-carrier protein] => trans-Oct-2-enoyl-[acp]. (3R)-3-Hydroxyoctanoyl-[acyl-carrier protein] <=> trans-Oct-2-enoyl-[acp] + H2O (R04537, EC 2.3.1.85, 4.2.1.-). Catalysed by fatty acid synthase, animal type: FASN; 3-hydroxyacyl-thioester dehydratase, animal type: HTD2.
12) trans-Oct-2-enoyl-[acp] => Octanoyl-[acp]. Octanoyl-[acp] + NADP+ <=> trans-Oct-2-enoyl-[acp] + NADPH + H+ (R04959, EC 2.3.1.85, 1.3.1.-). Catalysed by fatty acid synthase, animal type: FASN; mitochondrial enoyl-[acyl-carrier protein] reductase / trans-2-enoyl-CoA reductase: MECR.
13) Octanoyl-[acp] + Malonyl-[acyl-carrier protein] => 3-Oxodecanoyl-[acp]. Octanoyl-[acp] + Malonyl-[acyl-carrier protein] <=> 3-Oxodecanoyl-[acp] + CO2 + Acyl-carrier protein (R04960, EC 2.3.1.179, 2.3.1.85). Catalysed by fatty acid synthase, animal type: FASN; 3-oxoacyl-[acyl-carrier-protein] synthase II: OXSM.
14) 3-Oxodecanoyl-[acp] => (3R)-3-Hydroxydecanoyl-[acyl-carrier protein]. (3R)-3-Hydroxydecanoyl-[acyl-carrier protein] + NADP+ <=> 3-Oxodecanoyl-[acp] + NADPH (R04534, EC 2.3.1.85). Catalysed by fatty acid synthase, animal type: FASN.
15) (3R)-3-Hydroxydecanoyl-[acyl-carrier protein] => trans-Dec-2-enoyl-[acp]. (3R)-3-Hydroxydecanoyl-[acyl-carrier protein] <=> trans-Dec-2-enoyl-[acp] + H2O (R04535, EC 2.3.1.85, 4.2.1.-). Catalysed by fatty acid synthase, animal type: FASN; 3-hydroxyacyl-thioester dehydratase, animal type: HTD2.
16) trans-Dec-2-enoyl-[acp] => Decanoyl-[acp]. Decanoyl-[acp] + NADP+ <=> trans-Dec-2-enoyl-[acp] + NADPH + H+ (R04962, EC 2.3.1.85, 1.3.1.-). Catalysed by fatty acid synthase, animal type: FASN; mitochondrial enoyl-[acyl-carrier protein] reductase / trans-2-enoyl-CoA reductase: MECR.
17) Decanoyl-[acp] + Malonyl-[acyl-carrier protein] => 3-Oxododecanoyl-[acp]. Decanoyl-[acp] + Malonyl-[acyl-carrier protein] <=> 3-Oxododecanoyl-[acp] + CO2 + Acyl-carrier protein (R04963, EC 2.3.1.179, 2.3.1.85). Catalysed by fatty acid synthase, animal type: FASN; 3-oxoacyl-[acyl-carrier-protein] synthase II: OXSM.
18) 3-Oxododecanoyl-[acp] => (3R)-3-Hydroxydodecanoyl-[acyl-carrier protein]. (3R)-3-Hydroxydodecanoyl-[acyl-carrier protein] + NADP+ <=> 3-Oxododecanoyl-[acp] + NADPH + H+ (R04964, EC 2.3.1.85). Catalysed by fatty acid synthase, animal type: FASN.
19) (3R)-3-Hydroxydodecanoyl-[acyl-carrier protein] => trans-Dodec-2-enoyl-[acp]. (3R)-3-Hydroxydodecanoyl-[acyl-carrier protein] <=> trans-Dodec-2-enoyl-[acp] + H2O (R04965, EC 2.3.1.85, 4.2.1.-). Catalysed by fatty acid synthase, animal type: FASN; 3-hydroxyacyl-thioester dehydratase, animal type: HTD2.
20) trans-Dodec-2-enoyl-[acp] => Dodecanoyl-[acyl-carrier protein]. Dodecanoyl-[acyl-carrier protein] + NADP+ <=> trans-Dodec-2-enoyl-[acp] + NADPH + H+ (R04725, EC 2.3.1.85, 1.3.1.-). Catalysed by fatty acid synthase, animal type: FASN; mitochondrial enoyl-[acyl-carrier protein] reductase / trans-2-enoyl-CoA reductase: MECR.
21) Dodecanoyl-[acyl-carrier protein] + Malonyl-[acyl-carrier protein] => 3-Oxotetradecanoyl-[acp]. Dodecanoyl-[acyl-carrier protein] + Malonyl-[acyl-carrier protein] <=> 3-Oxotetradecanoyl-[acp] + CO2 + Acyl-carrier protein (R04726, EC 2.3.1.179, 2.3.1.85). Catalysed by fatty acid synthase, animal type: FASN; 3-oxoacyl-[acyl-carrier-protein] synthase II: OXSM.
22) 3-Oxotetradecanoyl-[acp] => (3R)-3-Hydroxytetradecanoyl-[acyl-carrier protein]. (3R)-3-Hydroxytetradecanoyl-[acyl-carrier protein] + NADP+ <=> 3-Oxotetradecanoyl-[acp] + NADPH + H+ (R04566, EC 2.3.1.85). Catalysed by fatty acid synthase, animal type: FASN.
23) (3R)-3-Hydroxytetradecanoyl-[acyl-carrier protein] => trans-Tetradec-2-enoyl-[acp]. (3R)-3-Hydroxytetradecanoyl-[acyl-carrier protein] <=> trans-Tetradec-2-enoyl-[acp] + H2O (R04568, EC 2.3.1.85, 4.2.1.-). Catalysed by fatty acid synthase, animal type: FASN; 3-hydroxyacyl-thioester dehydratase, animal type: HTD2.
24) trans-Tetradec-2-enoyl-[acp] => Tetradecanoyl-[acp]. Tetradecanoyl-[acp] + NADP+ <=> trans-Tetradec-2-enoyl-[acp] + NADPH + H+ (R04967, EC 2.3.1.85, 1.3.1.-). Catalysed by fatty acid synthase, animal type: FASN; mitochondrial enoyl-[acyl-carrier protein] reductase / trans-2-enoyl-CoA reductase: MECR.
25) Tetradecanoyl-[acp] + Malonyl-[acyl-carrier protein] => 3-Oxohexadecanoyl-[acp]. Tetradecanoyl-[acp] + Malonyl-[acyl-carrier protein] <=> 3-Oxohexadecanoyl-[acp] + CO2 + Acyl-carrier protein (R04968, EC 2.3.1.179, 2.3.1.85). Catalysed by fatty acid synthase, animal type: FASN; 3-oxoacyl-[acyl-carrier-protein] synthase II: OXSM.
26) 3-Oxohexadecanoyl-[acp] => (3R)-3-Hydroxypalmitoyl-[acyl-carrier protein]. (3R)-3-Hydroxypalmitoyl-[acyl-carrier protein] + NADP+ <=> 3-Oxohexadecanoyl-[acp] + NADPH + H+ (R04543, EC 2.3.1.85). Catalysed by fatty acid synthase, animal type: FASN.
27) (3R)-3-Hydroxypalmitoyl-[acyl-carrier protein] => trans-Hexadec-2-enoyl-[acp]. (3R)-3-Hydroxypalmitoyl-[acyl-carrier protein] <=> trans-Hexadec-2-enoyl-[acp] + H2O (R04544, EC 2.3.1.85, 4.2.1.-). Catalysed by fatty acid synthase, animal type: FASN; 3-hydroxyacyl-thioester dehydratase, animal type: HTD2.
28) trans-Hexadec-2-enoyl-[acp] => Hexadecanoyl-[acp]. Hexadecanoyl-[acp] + NADP+ <=> trans-Hexadec-2-enoyl-[acp] + NADPH + H+ (R04970, EC 2.3.1.85, 1.3.1.-). Catalysed by fatty acid synthase, animal type: FASN; mitochondrial enoyl-[acyl-carrier protein] reductase / trans-2-enoyl-CoA reductase: MECR.

## Reaction sequence 2
1) Palmitoyl-CoA => trans-Hexadec-2-enoyl-CoA. Palmitoyl-CoA + FAD <=> trans-Hexadec-2-enoyl-CoA + FADH2 (R01279, EC 1.3.3.6, 1.3.8.7, 1.3.8.8). Catalysed by acyl-CoA oxidase: ACOX1 (118175721); acyl-CoA dehydrogenase: ACADM (118159972); long-chain-acyl-CoA dehydrogenase: ACADL (118170075).
2) trans-Hexadec-2-enoyl-CoA <=> (S)-3-Hydroxyhexadecanoyl-CoA. (S)-3-Hydroxyhexadecanoyl-CoA <=> trans-Hexadec-2-enoyl-CoA + H2O (R04738, EC 4.2.1.17). Catalysed by enoyl-CoA hydratase / 3-hydroxyacyl-CoA dehydrogenase / 3,2-trans-enoyl-CoA isomerase: EHHADH (118171413); enoyl-CoA hydratase / long-chain 3-hydroxyacyl-CoA dehydrogenase: HADHA (118163960).
3) (S)-3-Hydroxyhexadecanoyl-CoA <=> 3-Oxopalmitoyl-CoA. (S)-3-Hydroxyhexadecanoyl-CoA + NAD+ <=> 3-Oxopalmitoyl-CoA + NADH + H+ (R04737, EC 1.1.1.211, 1.1.1.35). Catalysed by 3-hydroxyacyl-CoA dehydrogenase: HADH (118166011); enoyl-CoA hydratase / 3-hydroxyacyl-CoA dehydrogenase / 3,2-trans-enoyl-CoA isomerase: EHHADH; enoyl-CoA hydratase / long-chain 3-hydroxyacyl-CoA dehydrogenase: HADHA.
4) 3-Oxopalmitoyl-CoA <=> Tetradecanoyl-CoA + Acetyl-CoA. Tetradecanoyl-CoA + Acetyl-CoA <=> CoA + 3-Oxopalmitoyl-CoA (R03991, EC 2.3.1.16). Catalysed by acetyl-CoA acyltransferase 2: ACAA2 (118156415); acetyl-CoA acyltransferase: HADHB (118163961); acetyl-CoA acyltransferase 1: ACAA1 (118161774).
5) Tetradecanoyl-CoA => trans-Tetradec-2-enoyl-CoA. Tetradecanoyl-CoA + FAD <=> trans-Tetradec-2-enoyl-CoA + FADH2 (R03990, EC 1.3.3.6, 1.3.8.7, 1.3.8.8). Catalysed by acyl-CoA oxidase: ACOX1; acyl-CoA dehydrogenase: ACADM; long-chain-acyl-CoA dehydrogenase: ACADL.
6) trans-Tetradec-2-enoyl-CoA <=> (S)-3-Hydroxytetradecanoyl-CoA. (S)-3-Hydroxytetradecanoyl-CoA <=> trans-Tetradec-2-enoyl-CoA + H2O (R04740, EC 4.2.1.17). Catalysed by enoyl-CoA hydratase / 3-hydroxyacyl-CoA dehydrogenase / 3,2-trans-enoyl-CoA isomerase: EHHADH; enoyl-CoA hydratase / long-chain 3-hydroxyacyl-CoA dehydrogenase: HADHA.
7) (S)-3-Hydroxytetradecanoyl-CoA <=> 3-Oxotetradecanoyl-CoA. (S)-3-Hydroxytetradecanoyl-CoA + NAD+ <=> 3-Oxotetradecanoyl-CoA + NADH (R04739, EC 1.1.1.211, 1.1.1.35). Catalysed by 3-hydroxyacyl-CoA dehydrogenase: HADH; enoyl-CoA hydratase / 3-hydroxyacyl-CoA dehydrogenase / 3,2-trans-enoyl-CoA isomerase: EHHADH; enoyl-CoA hydratase / long-chain 3-hydroxyacyl-CoA dehydrogenase: HADHA.
8) 3-Oxotetradecanoyl-CoA <=> Lauroyl-CoA + Acetyl-CoA. Lauroyl-CoA + Acetyl-CoA <=> CoA + 3-Oxotetradecanoyl-CoA (R03858, EC 2.3.1.16). Catalysed by acetyl-CoA acyltransferase 2: ACAA2; acetyl-CoA acyltransferase: HADHB; acetyl-CoA acyltransferase 1: ACAA1.
9) Lauroyl-CoA => 2-trans-Dodecenoyl-CoA. Lauroyl-CoA + FAD <=> 2-trans-Dodecenoyl-CoA + FADH2 (R03857, EC 1.3.3.6, 1.3.8.7, 1.3.8.8). Catalysed by acyl-CoA oxidase: ACOX1; acyl-CoA dehydrogenase: ACADM; long-chain-acyl-CoA dehydrogenase: ACADL.
10) 2-trans-Dodecenoyl-CoA <=> (S)-3-Hydroxydodecanoyl-CoA. (S)-3-Hydroxydodecanoyl-CoA <=> 2-trans-Dodecenoyl-CoA + H2O (R04170, EC 4.2.1.17). Catalysed by enoyl-CoA hydratase / 3-hydroxyacyl-CoA dehydrogenase / 3,2-trans-enoyl-CoA isomerase: EHHADH; enoyl-CoA hydratase / long-chain 3-hydroxyacyl-CoA dehydrogenase: HADHA.
11) (S)-3-Hydroxydodecanoyl-CoA <=> 3-Oxododecanoyl-CoA. (S)-3-Hydroxydodecanoyl-CoA + NAD+ <=> 3-Oxododecanoyl-CoA + NADH + H+ (R04741, EC 1.1.1.211, 1.1.1.35). Catalysed by 3-hydroxyacyl-CoA dehydrogenase: HADH; enoyl-CoA hydratase / 3-hydroxyacyl-CoA dehydrogenase / 3,2-trans-enoyl-CoA isomerase: EHHADH; enoyl-CoA hydratase / long-chain 3-hydroxyacyl-CoA dehydrogenase: HADHA.
12) 3-Oxododecanoyl-CoA <=> Decanoyl-CoA + Acetyl-CoA. Decanoyl-CoA + Acetyl-CoA <=> CoA + 3-Oxododecanoyl-CoA (R04742, EC 2.3.1.16). Catalysed by acetyl-CoA acyltransferase 2: ACAA2; acetyl-CoA acyltransferase: HADHB; acetyl-CoA acyltransferase 1: ACAA1.
13) Decanoyl-CoA => trans-Dec-2-enoyl-CoA. Decanoyl-CoA + FAD <=> trans-Dec-2-enoyl-CoA + FADH2 (R04754, EC 1.3.3.6, 1.3.8.7, 1.3.8.8). Catalysed by acyl-CoA oxidase: ACOX1; acyl-CoA dehydrogenase: ACADM; long-chain-acyl-CoA dehydrogenase: ACADL.
14) trans-Dec-2-enoyl-CoA <=> (S)-Hydroxydecanoyl-CoA. (S)-Hydroxydecanoyl-CoA <=> trans-Dec-2-enoyl-CoA + H2O (R04744, EC 4.2.1.17). Catalysed by enoyl-CoA hydratase / 3-hydroxyacyl-CoA dehydrogenase / 3,2-trans-enoyl-CoA isomerase: EHHADH; enoyl-CoA hydratase / long-chain 3-hydroxyacyl-CoA dehydrogenase: HADHA.
15) (S)-Hydroxydecanoyl-CoA <=> 3-Oxodecanoyl-CoA. (S)-Hydroxydecanoyl-CoA + NAD+ <=> 3-Oxodecanoyl-CoA + NADH + H+ (R04743, EC 1.1.1.211, 1.1.1.35). Catalysed by 3-hydroxyacyl-CoA dehydrogenase: HADH; enoyl-CoA hydratase / 3-hydroxyacyl-CoA dehydrogenase / 3,2-trans-enoyl-CoA isomerase: EHHADH; enoyl-CoA hydratase / long-chain 3-hydroxyacyl-CoA dehydrogenase: HADHA.
16) 3-Oxodecanoyl-CoA <=> Octanoyl-CoA + Acetyl-CoA. Octanoyl-CoA + Acetyl-CoA <=> CoA + 3-Oxodecanoyl-CoA (R03778, EC 2.3.1.16). Catalysed by acetyl-CoA acyltransferase 2: ACAA2; acetyl-CoA acyltransferase: HADHB; acetyl-CoA acyltransferase 1: ACAA1.
17) Octanoyl-CoA => trans-Oct-2-enoyl-CoA. Octanoyl-CoA + FAD <=> trans-Oct-2-enoyl-CoA + FADH2 (R03777, EC 1.3.3.6, 1.3.8.7, 1.3.8.8). Catalysed by acyl-CoA oxidase: ACOX1; acyl-CoA dehydrogenase: ACADM; long-chain-acyl-CoA dehydrogenase: ACADL.
18) trans-Oct-2-enoyl-CoA <=> (S)-3-Hydroxyoctanoyl-CoA. (S)-3-Hydroxyoctanoyl-CoA <=> trans-Oct-2-enoyl-CoA + H2O (R04746, EC 4.2.1.17). Catalysed by enoyl-CoA hydratase / 3-hydroxyacyl-CoA dehydrogenase / 3,2-trans-enoyl-CoA isomerase: EHHADH; enoyl-CoA hydratase / long-chain 3-hydroxyacyl-CoA dehydrogenase: HADHA.
19) (S)-3-Hydroxyoctanoyl-CoA <=> 3-Oxooctanoyl-CoA. (S)-3-Hydroxyoctanoyl-CoA + NAD+ <=> 3-Oxooctanoyl-CoA + NADH + H+ (R04745, EC 1.1.1.211, 1.1.1.35). Catalysed by 3-hydroxyacyl-CoA dehydrogenase: HADH; enoyl-CoA hydratase / 3-hydroxyacyl-CoA dehydrogenase / 3,2-trans-enoyl-CoA isomerase: EHHADH; enoyl-CoA hydratase / long-chain 3-hydroxyacyl-CoA dehydrogenase: HADHA.
20) 3-Oxooctanoyl-CoA <=> Hexanoyl-CoA + Acetyl-CoA. Hexanoyl-CoA + Acetyl-CoA <=> CoA + 3-Oxooctanoyl-CoA (R04747, EC 2.3.1.16). Catalysed by acetyl-CoA acyltransferase 2: ACAA2; acetyl-CoA acyltransferase: HADHB; acetyl-CoA acyltransferase 1: ACAA1.
21) Hexanoyl-CoA => trans-Hex-2-enoyl-CoA. Hexanoyl-CoA + FAD <=> trans-Hex-2-enoyl-CoA + FADH2 (R04751, EC 1.3.3.6, 1.3.8.1, 1.3.8.5, 1.3.8.7, 1.3.8.8). Catalysed by acyl-CoA oxidase: ACOX1; butyryl-CoA dehydrogenase: ACADS (118175134); acyl-CoA dehydrogenase: ACADM; long-chain-acyl-CoA dehydrogenase: ACADL; short-chain 2-methylacyl-CoA dehydrogenase: ACADSB (118168822).
22) trans-Hex-2-enoyl-CoA <=> (S)-Hydroxyhexanoyl-CoA. (S)-Hydroxyhexanoyl-CoA <=> trans-Hex-2-enoyl-CoA + H2O (R04749, EC 4.2.1.17). Catalysed by enoyl-CoA hydratase / 3-hydroxyacyl-CoA dehydrogenase / 3,2-trans-enoyl-CoA isomerase: EHHADH; enoyl-CoA hydratase / long-chain 3-hydroxyacyl-CoA dehydrogenase: HADHA.
23) (S)-Hydroxyhexanoyl-CoA <=> 3-Oxohexanoyl-CoA. (S)-Hydroxyhexanoyl-CoA + NAD+ <=> 3-Oxohexanoyl-CoA + NADH + H+ (R04748, EC 1.1.1.211, 1.1.1.35). Catalysed by 3-hydroxyacyl-CoA dehydrogenase: HADH; enoyl-CoA hydratase / 3-hydroxyacyl-CoA dehydrogenase / 3,2-trans-enoyl-CoA isomerase: EHHADH; enoyl-CoA hydratase / long-chain 3-hydroxyacyl-CoA dehydrogenase: HADHA.
24) 3-Oxohexanoyl-CoA <=> Butanoyl-CoA + Acetyl-CoA. Acetyl-CoA + Butanoyl-CoA <=> CoA + 3-Oxohexanoyl-CoA (R01177, EC 2.3.1.16, 2.3.1.9). Catalysed by acetyl-CoA C-acetyltransferase: ACAT2 (118164917), ACAT1 (118167618); acetyl-CoA acyltransferase 2: ACAA2; acetyl-CoA acyltransferase: HADHB; acetyl-CoA acyltransferase 1: ACAA1.
25) Butanoyl-CoA <=> Crotonoyl-CoA. Butanoyl-CoA + FAD <=> FADH2 + Crotonoyl-CoA (R01175, EC 1.3.3.6, 1.3.8.1, 1.3.8.7). Catalysed by acyl-CoA oxidase: ACOX1; butyryl-CoA dehydrogenase: ACADS; acyl-CoA dehydrogenase: ACADM; short-chain 2-methylacyl-CoA dehydrogenase: ACADSB.
26) Crotonoyl-CoA <=> (S)-3-Hydroxybutanoyl-CoA. (S)-3-Hydroxybutanoyl-CoA <=> Crotonoyl-CoA + H2O (R03026, EC 4.2.1.17). Catalysed by enoyl-CoA hydratase / 3-hydroxyacyl-CoA dehydrogenase / 3,2-trans-enoyl-CoA isomerase: EHHADH; enoyl-CoA hydratase / long-chain 3-hydroxyacyl-CoA dehydrogenase: HADHA.
27) (S)-3-Hydroxybutanoyl-CoA <=> Acetoacetyl-CoA. (S)-3-Hydroxybutanoyl-CoA + NAD+ <=> Acetoacetyl-CoA + NADH + H+ (R01975, EC 1.1.1.35). Catalysed by 3-hydroxyacyl-CoA dehydrogenase: HADH; enoyl-CoA hydratase / 3-hydroxyacyl-CoA dehydrogenase / 3,2-trans-enoyl-CoA isomerase: EHHADH.
28) Acetoacetyl-CoA <=> Acetyl-CoA. 2 Acetyl-CoA <=> CoA + Acetoacetyl-CoA (R00238, EC 2.3.1.16, 2.3.1.9). Catalysed by acetyl-CoA C-acetyltransferase: ACAT2, ACAT1; acetyl-CoA acyltransferase 2: ACAA2; acetyl-CoA acyltransferase: HADHB; acetyl-CoA acyltransferase 1: ACAA1.

## Reaction sequence 3
1) Acyl-CoA + Acetyl-CoA => 3-Oxoacyl-CoA. Acyl-CoA + Acetyl-CoA <=> CoA + 3-Oxoacyl-CoA (R00391, EC 2.3.1.16). Catalysed by acetyl-CoA acyltransferase 2: ACAA2; acetyl-CoA acyltransferase: HADHB.
2) 3-Oxoacyl-CoA => (3S)-3-Hydroxyacyl-CoA. (3S)-3-Hydroxyacyl-CoA + NAD+ <=> 3-Oxoacyl-CoA + NADH + H+ (R01778, EC 1.1.1.211, 1.1.1.35). Catalysed by 3-hydroxyacyl-CoA dehydrogenase: HADH; enoyl-CoA hydratase / long-chain 3-hydroxyacyl-CoA dehydrogenase: HADHA.
3) (3S)-3-Hydroxyacyl-CoA => trans-2,3-Dehydroacyl-CoA. (3S)-3-Hydroxyacyl-CoA <=> trans-2,3-Dehydroacyl-CoA + H2O (R02685, EC 4.2.1.17). Catalysed by enoyl-CoA hydratase / long-chain 3-hydroxyacyl-CoA dehydrogenase: HADHA.
4) trans-2,3-Dehydroacyl-CoA => Acyl-CoA. Acyl-CoA + NADP+ <=> trans-2,3-Dehydroacyl-CoA + NADPH + H+ (R07162, EC 1.3.1.38). Catalysed by mitochondrial enoyl-[acyl-carrier protein] reductase / trans-2-enoyl-CoA reductase: MECR.
5) From the substrate of step 1: Butanoyl-CoA + Acetyl-CoA <=> 3-Oxohexanoyl-CoA. Reaction R01177 (ACAT2, ACAT1, ACAA2, HADHB, ACAA1), as in step 24 of reaction sequence 2.
6) 3-Oxohexanoyl-CoA <=> (S)-Hydroxyhexanoyl-CoA. Reaction R04748 (HADH, EHHADH, HADHA), as in step 23 of reaction sequence 2.
7) (S)-Hydroxyhexanoyl-CoA <=> trans-Hex-2-enoyl-CoA. Reaction R04749 (EHHADH, HADHA), as in step 22 of reaction sequence 2.
8) trans-Hex-2-enoyl-CoA => Hexanoyl-CoA. trans-Hex-2-enoyl-CoA + NADPH + H+ <=> Hexanoyl-CoA + NADP+ (R06985, EC 1.3.1.38). Catalysed by mitochondrial enoyl-[acyl-carrier protein] reductase / trans-2-enoyl-CoA reductase: MECR.
9) Hexanoyl-CoA + Acetyl-CoA <=> 3-Oxooctanoyl-CoA. Reaction R04747 (ACAA2, HADHB, ACAA1), as in step 20 of reaction sequence 2.
10) 3-Oxooctanoyl-CoA <=> (S)-3-Hydroxyoctanoyl-CoA. Reaction R04745 (HADH, EHHADH, HADHA), as in step 19 of reaction sequence 2.
11) (S)-3-Hydroxyoctanoyl-CoA <=> trans-Oct-2-enoyl-CoA. Reaction R04746 (EHHADH, HADHA), as in step 18 of reaction sequence 2.
12) trans-Oct-2-enoyl-CoA => Octanoyl-CoA. Octanoyl-CoA + NADP+ <=> trans-Oct-2-enoyl-CoA + NADPH + H+ (R03776, EC 1.3.1.38). Catalysed by mitochondrial enoyl-[acyl-carrier protein] reductase / trans-2-enoyl-CoA reductase: MECR.
13) Octanoyl-CoA + Acetyl-CoA <=> 3-Oxodecanoyl-CoA. Reaction R03778 (ACAA2, HADHB, ACAA1), as in step 16 of reaction sequence 2.
14) 3-Oxodecanoyl-CoA <=> (S)-Hydroxydecanoyl-CoA. Reaction R04743 (HADH, EHHADH, HADHA), as in step 15 of reaction sequence 2.
15) (S)-Hydroxydecanoyl-CoA <=> trans-Dec-2-enoyl-CoA. Reaction R04744 (EHHADH, HADHA), as in step 14 of reaction sequence 2.
16) trans-Dec-2-enoyl-CoA => Decanoyl-CoA. Decanoyl-CoA + NADP+ <=> trans-Dec-2-enoyl-CoA + NADPH + H+ (R04753, EC 1.3.1.38). Catalysed by mitochondrial enoyl-[acyl-carrier protein] reductase / trans-2-enoyl-CoA reductase: MECR.
17) Decanoyl-CoA + Acetyl-CoA <=> 3-Oxododecanoyl-CoA. Reaction R04742 (ACAA2, HADHB, ACAA1), as in step 12 of reaction sequence 2.
18) 3-Oxododecanoyl-CoA <=> (S)-3-Hydroxydodecanoyl-CoA. Reaction R04741 (HADH, EHHADH, HADHA), as in step 11 of reaction sequence 2.
19) (S)-3-Hydroxydodecanoyl-CoA <=> 2-trans-Dodecenoyl-CoA. Reaction R04170 (EHHADH, HADHA), as in step 10 of reaction sequence 2.
20) 2-trans-Dodecenoyl-CoA => Lauroyl-CoA. Lauroyl-CoA + NADP+ <=> 2-trans-Dodecenoyl-CoA + NADPH + H+ (R03856, EC 1.3.1.38). Catalysed by mitochondrial enoyl-[acyl-carrier protein] reductase / trans-2-enoyl-CoA reductase: MECR.
21) Lauroyl-CoA + Acetyl-CoA <=> 3-Oxotetradecanoyl-CoA. Reaction R03858 (ACAA2, HADHB, ACAA1), as in step 8 of reaction sequence 2.
22) 3-Oxotetradecanoyl-CoA <=> (S)-3-Hydroxytetradecanoyl-CoA. Reaction R04739 (HADH, EHHADH, HADHA), as in step 7 of reaction sequence 2.
23) (S)-3-Hydroxytetradecanoyl-CoA <=> trans-Tetradec-2-enoyl-CoA. Reaction R04740 (EHHADH, HADHA), as in step 6 of reaction sequence 2.
24) trans-Tetradec-2-enoyl-CoA => Tetradecanoyl-CoA. Tetradecanoyl-CoA + NADP+ <=> trans-Tetradec-2-enoyl-CoA + NADPH + H+ (R03989, EC 1.3.1.38). Catalysed by mitochondrial enoyl-[acyl-carrier protein] reductase / trans-2-enoyl-CoA reductase: MECR.
25) Tetradecanoyl-CoA + Acetyl-CoA <=> 3-Oxopalmitoyl-CoA. Reaction R03991 (ACAA2, HADHB, ACAA1), as in step 4 of reaction sequence 2.
26) 3-Oxopalmitoyl-CoA <=> (S)-3-Hydroxyhexadecanoyl-CoA. Reaction R04737 (HADH, EHHADH, HADHA), as in step 3 of reaction sequence 2.
27) (S)-3-Hydroxyhexadecanoyl-CoA <=> trans-Hexadec-2-enoyl-CoA. Reaction R04738 (EHHADH, HADHA), as in step 2 of reaction sequence 2.
28) trans-Hexadec-2-enoyl-CoA => Palmitoyl-CoA. Palmitoyl-CoA + NADP+ <=> trans-Hexadec-2-enoyl-CoA + NADPH + H+ (R01278, EC 1.3.1.38). Catalysed by mitochondrial enoyl-[acyl-carrier protein] reductase / trans-2-enoyl-CoA reductase: MECR.

## Reaction sequence 4
1) Acetyl-CoA => Malonyl-CoA. ATP + Acetyl-CoA + HCO3- <=> ADP + Orthophosphate + Malonyl-CoA (R00742, EC 6.4.1.2). Catalysed by acetyl-CoA carboxylase / biotin carboxylase 1: ACACA (118176451).
2) Malonyl-CoA => Malonyl-[acyl-carrier protein]. Malonyl-CoA + Acyl-carrier protein <=> CoA + Malonyl-[acyl-carrier protein] (R01626, EC 2.3.1.85). Catalysed by fatty acid synthase, animal type: FASN.
3) From the substrate of step 1: Acetyl-CoA => Acetyl-[acyl-carrier protein]. Acetyl-CoA + Acyl-carrier protein <=> CoA + Acetyl-[acyl-carrier protein] (R01624, EC 2.3.1.85). Catalysed by fatty acid synthase, animal type: FASN.
4) Acetyl-[acyl-carrier protein] + Malonyl-[acyl-carrier protein] => Acetoacetyl-[acp]. Reaction R04355 (FASN, OXSM), as in step 1 of reaction sequence 1.

## Reaction sequence 5 (genes listed for only part of it)
1) (6Z,9Z,12Z,15Z,18Z,21Z)-Tetracosahexaenoyl-CoA => (2E,6Z,9Z,12Z,15Z,18Z,21Z)-Tetracosaheptaenoyl-CoA. (6Z,9Z,12Z,15Z,18Z,21Z)-Tetracosahexaenoyl-CoA + Oxygen <=> (2E,6Z,9Z,12Z,15Z,18Z,21Z)-Tetracosaheptaenoyl-CoA + Hydrogen peroxide (R07934, EC 1.3.3.6). Catalysed by acyl-CoA oxidase: ACOX1.
2) (2E,6Z,9Z,12Z,15Z,18Z,21Z)-Tetracosaheptaenoyl-CoA => (3R,6Z,9Z,12Z,15Z,18Z,21Z)-3-Hydroxytetracosahexaenoyl-CoA. Reaction R07935.
3) (3R,6Z,9Z,12Z,15Z,18Z,21Z)-3-Hydroxytetracosahexaenoyl-CoA => (6Z,9Z,12Z,15Z,18Z,21Z)-3-Oxotetracosahexaenoyl-CoA. Reaction R07936.
4) (6Z,9Z,12Z,15Z,18Z,21Z)-3-Oxotetracosahexaenoyl-CoA => (4Z,7Z,10Z,13Z,16Z,19Z)-Docosahexaenoyl-CoA. (4Z,7Z,10Z,13Z,16Z,19Z)-Docosahexaenoyl-CoA + Acetyl-CoA <=> CoA + (6Z,9Z,12Z,15Z,18Z,21Z)-3-Oxotetracosahexaenoyl-CoA (R07937, EC 2.3.1.16, 2.3.1.176). Catalysed by acetyl-CoA acyltransferase 1: ACAA1; sterol carrier protein 2: SCP2 (118171067).
5) New starting compound: (6Z,9Z,12Z,15Z,18Z)-Tetracosapentaenoyl-CoA => (2E,6Z,9Z,12Z,15Z,18Z)-Tetracosahexaenoyl-CoA. (6Z,9Z,12Z,15Z,18Z)-Tetracosapentaenoyl-CoA + Oxygen <=> (2E,6Z,9Z,12Z,15Z,18Z)-Tetracosahexaenoyl-CoA + Hydrogen peroxide (R07950, EC 1.3.3.6). Catalysed by acyl-CoA oxidase: ACOX1.
6) (2E,6Z,9Z,12Z,15Z,18Z)-Tetracosahexaenoyl-CoA => (3R,6Z,9Z,12Z,15Z,18Z)-3-Hydroxytetracosapentaenoyl-CoA. Reaction R07951.
7) (3R,6Z,9Z,12Z,15Z,18Z)-3-Hydroxytetracosapentaenoyl-CoA => (6Z,9Z,12Z,15Z,18Z)-3-Oxotetracosapentaenoyl-CoA. Reaction R07952.
8) (6Z,9Z,12Z,15Z,18Z)-3-Oxotetracosapentaenoyl-CoA => (4Z,7Z,10Z,13Z,16Z)-Docosapentaenoyl-CoA. (4Z,7Z,10Z,13Z,16Z)-Docosapentaenoyl-CoA + Acetyl-CoA <=> CoA + (6Z,9Z,12Z,15Z,18Z)-3-Oxotetracosapentaenoyl-CoA (R07953, EC 2.3.1.16, 2.3.1.176). Catalysed by acetyl-CoA acyltransferase 1: ACAA1; sterol carrier protein 2: SCP2.

## Further reactions
Hexadecanoic acid => Palmitoyl-CoA. ATP + Hexadecanoic acid + CoA <=> AMP + Palmitoyl-CoA + Diphosphate (R01280, EC 6.2.1.3). Catalysed by long-chain-fatty-acid---CoA ligase: ACSL1 (118165637), ACSL4 (118166053), ACSL5 (118169299), ACSL3 (118171733), ACSL6 (118173627); long-chain-fatty-acid---CoA ligase: ACSBG1 (118171927), ACSBG2 (118179050).
Hexadecanoyl-[acp] => Hexadecanoic acid. Hexadecanoyl-[acp] + H2O <=> Acyl-carrier protein + Hexadecanoic acid (R01706, EC 2.3.1.85). Catalysed by fatty acid synthase, animal type: FASN.
Hexadecanoyl-[acp] => 3-Oxostearoyl-[acp]. Hexadecanoyl-[acp] + Malonyl-[acyl-carrier protein] <=> 3-Oxostearoyl-[acp] + Acyl-carrier protein + CO2 (R07762, EC 2.3.1.179). Catalysed by 3-oxoacyl-[acyl-carrier-protein] synthase II: OXSM.
Palmitoyl-CoA => Hexadecanoic acid. Palmitoyl-CoA + H2O <=> CoA + Hexadecanoic acid (R01274, EC 3.1.2.22). Catalysed by palmitoyl-protein thioesterase: PPT1 (118177783).
3-Oxostearoyl-CoA => 3-Hydroxyoctadecanoyl-CoA. 3-Oxostearoyl-CoA + NADPH + H+ <=> 3-Hydroxyoctadecanoyl-CoA + NADP+ (R07759, EC 1.1.1.330). Catalysed by 17beta-estradiol 17-dehydrogenase / very-long-chain 3-oxoacyl-CoA reductase: HSD17B12 (118167850).
3-Hydroxyoctadecanoyl-CoA => (2E)-Octadecenoyl-CoA. 3-Hydroxyoctadecanoyl-CoA <=> (2E)-Octadecenoyl-CoA + H2O (R07760, EC 4.2.1.134). Catalysed by very-long-chain (3R)-3-hydroxyacyl-CoA dehydratase: HACD4 (118155843), HACD1 (118161630), HACD2 (118169715), HACD3 (118172194).
(2E)-Octadecenoyl-CoA => Stearoyl-CoA. (2E)-Octadecenoyl-CoA + NADPH + H+ <=> Stearoyl-CoA + NADP+ (R07761, EC 1.3.1.93). Catalysed by very-long-chain enoyl-CoA reductase: TECR (118171100).
Links Stearoyl-CoA and Oleoyl-CoA. Stearoyl-CoA + 2 Ferrocytochrome b5 + Oxygen + 2 H+ <=> Oleoyl-CoA + 2 Ferricytochrome b5 + 2 H2O (R02222, EC 1.14.19.1). Catalysed by stearoyl-CoA desaturase (Delta-9 desaturase): SCD5 (118166540), SCD (118169314).
Linoleoyl-CoA => gamma-Linolenoyl-CoA. Linoleoyl-CoA + 2 Ferrocytochrome b5 + Oxygen + 2 H+ <=> gamma-Linolenoyl-CoA + 2 Ferricytochrome b5 + 2 H2O (R03814, EC 1.14.19.3). Catalysed by acyl-CoA 6-desaturase (Delta-6 desaturase): FADS2 (118167420).
(9Z,12Z,15Z)-Octadecatrienoyl-CoA => (6Z,9Z,12Z,15Z)-Octadecatetraenoyl-CoA. (9Z,12Z,15Z)-Octadecatrienoyl-CoA + 2 Ferrocytochrome b5 + Oxygen + 2 H+ <=> (6Z,9Z,12Z,15Z)-Octadecatetraenoyl-CoA + 2 Ferricytochrome b5 + 2 H2O (R07933, EC 1.14.19.3). Catalysed by acyl-CoA 6-desaturase (Delta-6 desaturase): FADS2.
Oleoyl-CoA => (6Z,9Z)-Octadecadienoyl-CoA. Oleoyl-CoA + 2 Ferrocytochrome b5 + Oxygen + 2 H+ <=> (6Z,9Z)-Octadecadienoyl-CoA + 2 Ferricytochrome b5 + 2 H2O (R12167, EC 1.14.19.3). Catalysed by acyl-CoA 6-desaturase (Delta-6 desaturase): FADS2.
L-Palmitoylcarnitine => Palmitoyl-CoA. Palmitoyl-CoA + L-Carnitine <=> CoA + L-Palmitoylcarnitine (R01923, EC 2.3.1.21). Catalysed by carnitine O-palmitoyltransferase 1, liver isoform: CPT1A (118167551); carnitine O-palmitoyltransferase 2: CPT2 (118170450); carnitine O-palmitoyltransferase 1, muscle isoform: CPT1B (118174212).
(9Z,12Z,15Z,18Z,21Z)-Tetracosapentaenoyl-CoA => (6Z,9Z,12Z,15Z,18Z,21Z)-Tetracosahexaenoyl-CoA. (9Z,12Z,15Z,18Z,21Z)-Tetracosapentaenoyl-CoA + 2 Ferrocytochrome b5 + Oxygen + 2 H+ <=> (6Z,9Z,12Z,15Z,18Z,21Z)-Tetracosahexaenoyl-CoA + 2 Ferricytochrome b5 + 2 H2O (R11110, EC 1.14.19.3). Catalysed by acyl-CoA 6-desaturase (Delta-6 desaturase): FADS2.
(9Z,12Z,15Z,18Z)-Tetracosatetraenoyl-CoA => (6Z,9Z,12Z,15Z,18Z)-Tetracosapentaenoyl-CoA. (9Z,12Z,15Z,18Z)-Tetracosatetraenoyl-CoA + 2 Ferrocytochrome b5 + Oxygen + 2 H+ <=> (6Z,9Z,12Z,15Z,18Z)-Tetracosapentaenoyl-CoA + 2 Ferricytochrome b5 + 2 H2O (R11111, EC 1.14.19.3). Catalysed by acyl-CoA 6-desaturase (Delta-6 desaturase): FADS2.
Icosenoyl-CoA => (8Z,11Z)-Icosadienoyl-CoA. Icosenoyl-CoA + 2 Ferrocytochrome b5 + Oxygen + 2 H+ <=> (8Z,11Z)-Icosadienoyl-CoA + 2 Ferricytochrome b5 + 2 H2O (R12168, EC 1.14.19.3). Catalysed by acyl-CoA 6-desaturase (Delta-6 desaturase): FADS2.
(11Z,14Z,17Z)-Icosatrienoyl-CoA => (8Z,11Z,14Z,17Z)-Icosatetraenoyl-CoA. (11Z,14Z,17Z)-Icosatrienoyl-CoA + 2 Ferrocytochrome b5 + Oxygen + 2 H+ <=> (8Z,11Z,14Z,17Z)-Icosatetraenoyl-CoA + 2 Ferricytochrome b5 + 2 H2O (R12170, EC 1.14.19.3). Catalysed by acyl-CoA 6-desaturase (Delta-6 desaturase): FADS2.
(11Z,14Z)-Icosadienoyl-CoA => 8,11,14-Eicosatrienoyl-CoA. (11Z,14Z)-Icosadienoyl-CoA + 2 Ferrocytochrome b5 + Oxygen + 2 H+ <=> 8,11,14-Eicosatrienoyl-CoA + 2 Ferricytochrome b5 + 2 H2O (R12171, EC 1.14.19.3). Catalysed by acyl-CoA 6-desaturase (Delta-6 desaturase): FADS2.

## Other genes on the map
ELOVL5 (118163827): elongation of very long chain fatty acids protein 5 [K10244; EC 2.3.1.199]
ELOVL1 (118170497): elongation of very long chain fatty acids protein 1 [K10247; EC 2.3.1.199]
ELOVL4 (118163959): elongation of very long chain fatty acids protein 4 [K10249; EC 2.3.1.199]
ELOVL7 (118156124): elongation of very long chain fatty acids protein 7 [K10250; EC 2.3.1.199]

Name of this pathway: Fatty acid metabolism - Oxyura jamaicensis (ruddy duck)
KEGG pathway oja01212
Class: Pathway map

## Modules complete in this genome
beta-Oxidation, acyl-CoA synthesis (M00086)
Fatty acid elongation in endoplasmic reticulum (M00415)
Fatty acid biosynthesis, initiation (M00082)
Fatty acid biosynthesis, elongation (M00083)
Fatty acid elongation in mitochondria (M00085)
beta-Oxidation (M00087)
